Parafilimonas (asaldivar93/cobra): Reactions with no subsystem (part 4 of 6)
Organism: an organism or community that the file does not name
1178 reactions and 2664 genes.

570. _RXN_16615_Paas
   3Z-dodec-3-enoyl-ACPs + Malonyl-[acyl-carrier protein] + PROTON cy <-> 5Z-3-oxo-tetradec-5-enoyl-ACPs + Acyl carrier protein + CO2  (cytosol)
   Genes: G-44012

571. _RXN_16616_Paas
   5Z-3-oxo-tetradec-5-enoyl-ACPs + NADPH + PROTON cy <-> 3R-5Z-3-hydroxy-tetradec-5-enoyl-ACPs + NADP+  (cytosol)
   Genes: G-44013

572. _RXN_16619_Paas
   3R-5Z-3-hydroxy-tetradec-5-enoyl-ACPs <-> 2E-5Z-tetradeca-2-5-dienoyl-ACPs + H2O  (cytosol)
   Genes: G-44009

573. _RXN_16620_Paas
   2E-5Z-tetradeca-2-5-dienoyl-ACPs + NADH + PROTON cy <-> 5Z-tetradec-5-enoyl-ACPs + NAD+  (cytosol)
   Genes: G-44014

574. _RXN1G_4143_Paas
   a trans-keto-C61-meroacyl-[acp] + ATP + H2O <-> CPD1G-408 + Diphosphate + Acyl carrier protein  (cytosol)
   Genes: G185E-8097

575. _RXN1G_4142_Paas
   a cis-keto-C60-meroacyl-[acp] + ATP + H2O <-> CPD1G-360 + Diphosphate + Acyl carrier protein  (cytosol)
   Genes: G185E-8097

576. _RXN1G_4141_Paas
   a trans-methoxy-C60-meroacyl-[acp] + ATP + H2O <-> CPD1G-252 + Diphosphate + Acyl carrier protein  (cytosol)
   Genes: G185E-8097

577. _RXN1G_4140_Paas
   a cis-methoxy-C59-meroacyl-[acp] + ATP + H2O <-> CPD1G-204 + Diphosphate + Acyl carrier protein  (cytosol)
   Genes: G185E-8097

578. _RXN1G_3993_Paas
   a C52-alpha-meroacyl-[acp] + ATP + H2O <-> CPD1G-124 + Diphosphate + Acyl carrier protein  (cytosol)
   Genes: G185E-8097

579. _RXN1G_582_Paas
   a cis,cis-delta19-37-C56:2-[acp] + Malonyl-[acyl-carrier protein] + PROTON cy <-> a cis,cis-delta21,39-3-oxo-C58:2-[acp] + Acyl carrier protein + CO2  (cytosol)
   Genes: G185E-6462

580. _RXN1G_374_Paas
   a cis,cis-delta17,35-C54:2-[acp] + Malonyl-[acyl-carrier protein] + PROTON cy <-> a cis,cis-delta19,37-3-oxo-C56:2-[acp] + Acyl carrier protein + CO2  (cytosol)
   Genes: G185E-6462

581. _RXN1G_1212_Paas
   a cis,cis-delta13,31-C50:2-[acp] + Malonyl-[acyl-carrier protein] + PROTON cy <-> a cis,cis-delta15,33-3-oxo-C52:2-[acp] + Acyl carrier protein + CO2  (cytosol)
   Genes: G185E-6462

582. _RXN1G_1015_Paas
   a cis,cis-delta11,29-C48:2-[acp] + Malonyl-[acyl-carrier protein] + PROTON cy <-> a cis,cis-delta13,31-3-oxo-C50:2-[acp] + Acyl carrier protein + CO2  (cytosol)
   Genes: G185E-6462

583. _RXN1G_818_Paas
   a cis,cis-delta9,27-C46:2-[acp] + Malonyl-[acyl-carrier protein] + PROTON cy <-> a cis,cis-delta11,29-3-oxo-C48:2-[acp] + Acyl carrier protein + CO2  (cytosol)
   Genes: G185E-6462

584. _RXN1G_557_Paas
   a cis,cis-delta7,25-C44:2-[acp] + Malonyl-[acyl-carrier protein] + PROTON cy <-> a cis,cis-delta9,27-3-oxo-C46:2-[acp] + Acyl carrier protein + CO2  (cytosol)
   Genes: G185E-6462

585. _RXN1G_334_Paas
   a cis,cis-delta5,23-C42:2-[acp] + Malonyl-[acyl-carrier protein] + PROTON cy <-> a cis,cis-delta7,25-3-oxo-C44:2-[acp] + Acyl carrier protein + CO2  (cytosol)
   Genes: G185E-6462

586. _RXN1G_79_Paas
   a cis,cis-delta3,21-C40:2-[acp] + Malonyl-[acyl-carrier protein] + PROTON cy <-> a cis,cis-delta5,23-3-oxo-C42:2-[acp] + Acyl carrier protein + CO2  (cytosol)
   Genes: G185E-6462

587. _RXN1G_883_Paas
   a cis,cis-delta17,29-C48:2-[acp] + Malonyl-[acyl-carrier protein] + PROTON cy <-> a cis,cis-delta19,31-3-oxo-C50:2-[acp] + Acyl carrier protein + CO2  (cytosol)
   Genes: G185E-6462

588. _RXN1G_660_Paas
   a cis,cis-delta15,27-C46:2-[acp] + Malonyl-[acyl-carrier protein] + PROTON cy <-> a cis,cis-delta17,29-3-oxo-C48:2-[acp] + Acyl carrier protein + CO2  (cytosol)
   Genes: G185E-6462

589. _RXN1G_424_Paas
   a cis,cis-delta13,25-C44:2-[acp] + Malonyl-[acyl-carrier protein] + PROTON cy <-> a cis,cis-delta15,27-3-oxo-C46:2-[acp] + Acyl carrier protein + CO2  (cytosol)
   Genes: G185E-6462

590. _RXN1G_32_Paas
   a cis,cis-delta11,23-C42:2-[acp] + Malonyl-[acyl-carrier protein] + PROTON cy <-> a cis,cis-delta13,25-3-oxo-C44:2-[acp] + Acyl carrier protein + CO2  (cytosol)
   Genes: G185E-6462

591. _RXN1G_580_Paas
   a cis,cis-delta9,21-C40:2-[acp] + Malonyl-[acyl-carrier protein] + PROTON cy <-> a cis,cis-delta11,23-3-oxo-C42:2-[acp] + Acyl carrier protein + CO2  (cytosol)
   Genes: G185E-6462

592. _RXN1G_172_Paas
   a cis,cis-delta7,19-C38:2-[acp] + Malonyl-[acyl-carrier protein] + PROTON cy <-> a cis,cis-delta9,21-3-oxo-C40:2-[acp] + Acyl carrier protein + CO2  (cytosol)
   Genes: G185E-6462

593. _RXN1G_89_Paas
   a cis,cis-delta5,17-C36:2-[acp] + Malonyl-[acyl-carrier protein] + PROTON cy <-> a cis,cis-delta7,19-3-oxo-C38:2-[acp] + Acyl carrier protein + CO2  (cytosol)
   Genes: G185E-6462

594. _RXN1G_202_Paas
   a cis,cis-delta3,15-C34:2-[acp] + Malonyl-[acyl-carrier protein] + PROTON cy <-> a cis,cis-delta5,17-3-oxo-C36:2-[acp] + Acyl carrier protein + CO2  (cytosol)
   Genes: G185E-6462

595. _RXN1G_132_Paas
   a cis-delta19-C38:1-[acp] + Malonyl-[acyl-carrier protein] + PROTON cy <-> a cis-delta21-3-oxo-C40:1-[acp] + Acyl carrier protein + CO2  (cytosol)
   Genes: G185E-6461

596. _RXN1G_1003_Paas
   a cis-delta17-C36:1-[acp] + Malonyl-[acyl-carrier protein] + PROTON cy <-> a cis-delta19-3-oxo-C38:1-[acp] + Acyl carrier protein + CO2  (cytosol)
   Genes: G185E-6461

597. _RXN1G_840_Paas
   a cis-delta15-C34:1-[acp] + Malonyl-[acyl-carrier protein] + PROTON cy <-> a cis-delta17-3-oxo-C36:1-[acp] + Acyl carrier protein + CO2  (cytosol)
   Genes: G185E-6461

598. _RXN1G_324_Paas
   a cis-delta13-C32:1-[acp] + Malonyl-[acyl-carrier protein] + PROTON cy <-> a cis-delta15-3-oxo-C34:1-[acp] + Acyl carrier protein + CO2  (cytosol)
   Genes: G185E-6461

599. _RXN1G_236_Paas
   a cis-delta11-C30:1-[acp] + Malonyl-[acyl-carrier protein] + PROTON cy <-> a cis-delta13-3-oxo-C32:1-[acp] + Acyl carrier protein + CO2  (cytosol)
   Genes: G185E-6461

600. _RXN1G_138_Paas
   a cis-delta9-C28:1-[acp] + Malonyl-[acyl-carrier protein] + PROTON cy <-> a cis-delta11-3-oxo-C30:1-[acp] + Acyl carrier protein + CO2  (cytosol)
   Genes: G185E-6461

601. _RXN1G_218_Paas
   a cis-delta7-C26:1-[acp] + Malonyl-[acyl-carrier protein] + PROTON cy <-> a cis-delta9-3-oxo-C28:1-[acp] + Acyl carrier protein + CO2  (cytosol)
   Genes: G185E-6461

602. _RXN1G_306_Paas
   a cis-delta5-C24:1-[acp] + Malonyl-[acyl-carrier protein] + PROTON cy <-> a cis-delta7-3-oxo-C26:1-[acp] + Acyl carrier protein + CO2  (cytosol)
   Genes: G185E-6461

603. _RXN1G_536_Paas
   Cerotoyl-ACPs + CoA <-> 3'-phosphoadenosine 5'-{3-[(3R)-3-hydroxy-2,2-dimethyl-4-oxo-4-{[3-({2-[(hexacosanoyl)sulfanyl]ethyl}amino)-3-oxopropyl]amino}butyl] dihydrogen diphosphate} + Acyl carrier protein  (cytosol)
   Genes: G185E-6762

604. _MALONYL_COA_ACP_TRANSACYL_RXN_Paas
   Malonyl-CoA + Acyl carrier protein <-> CoA + Malonyl-[acyl-carrier protein]  (cytosol)
   Genes: G-8321 or G185E-6458 or YOR221C or HS02028 or G-58735 or EG11317

605. _RXN1G_94_Paas
   a cis,cis-delta15,33-C52:2-[acp] + Malonyl-[acyl-carrier protein] + PROTON cy -> a cis,cis-delta17,35-3-oxo-C54:2-[acp] + Acyl carrier protein + CO2  (cytosol)
   Genes: G185E-6462

606. _RXN_9549_Paas
   Palmitoyl-ACP (n-C16:0ACP) + H2O <-> Hexadecanoate (n-C16:0) + Acyl carrier protein + PROTON cy  (cytosol)

607. _RXN_9531_Paas
   Decanoyl-ACP (n-C10:0ACP) + Malonyl-[acyl-carrier protein] + PROTON cy <-> 3-Oxododecanoyl-[acyl-carrier protein] + CO2 + Acyl carrier protein  (cytosol)
   Genes: AT5G46290 or G185E-6762 or EG10274

608. _RXN_9532_Paas
   3-Oxododecanoyl-[acyl-carrier protein] + NADPH + PROTON cy <-> (R)-3-Hydroxydodecanoyl-[acyl-carrier protein] + NADP+  (cytosol)
   Genes: AT1G24360 or G185E-6762 or HS03575 or HS07256

609. _RXN_9533_Paas
   (R)-3-Hydroxydodecanoyl-[acyl-carrier protein] <-> Trans-Dodec-2-enoyl-[acyl-carrier protein] + H2O  (cytosol)
   Genes: G185E-6762 or G-44009 or G66-33210 or EG11284

610. _RXN_16614_Paas
   Trans-Dodec-2-enoyl-[acyl-carrier protein] <-> 3Z-dodec-3-enoyl-ACPs  (cytosol)
   Genes: G-44009

611. _RXN_9661_Paas
   Trans-Dodec-2-enoyl-[acyl-carrier protein] + NADH + PROTON cy <-> Dodecanoyl-ACP (n-C12:0ACP) + NAD+  (cytosol)
   Genes: G-10792 or G185E-6762 or EG11528

612. _RXN_9535_Paas
   Dodecanoyl-ACP (n-C12:0ACP) + Malonyl-[acyl-carrier protein] + PROTON cy <-> 3-Oxotetradecanoyl-[acyl-carrier protein] + CO2 + Acyl carrier protein  (cytosol)
   Genes: AT5G46290 or G185E-6762 or EG10274

613. _RXN_9536_Paas
   3-Oxotetradecanoyl-[acyl-carrier protein] + NADPH + PROTON cy <-> (R)-3-Hydroxytetradecanoyl-[acyl-carrier protein] + NADP+  (cytosol)
   Genes: AT1G24360 or G185E-6762 or HS03575 or HS07256

614. _RXN_9537_Paas
   (R)-3-Hydroxytetradecanoyl-[acyl-carrier protein] <-> Trans-Tetradec-2-enoyl-[acyl-carrier protein] + H2O  (cytosol)
   Genes: G185E-6762 or G66-33210 or EG11284

615. _RXN_9662_Paas
   Trans-Tetradec-2-enoyl-[acyl-carrier protein] + NADH + PROTON cy <-> Myristoyl-[acyl-carrier protein] + NAD+  (cytosol)
   Genes: G-10792 or G185E-6762 or EG11528

616. _RXN_9539_Paas
   Myristoyl-[acyl-carrier protein] + Malonyl-[acyl-carrier protein] + PROTON cy <-> 3-Oxohexadecanoyl-[acyl-carrier protein] + CO2 + Acyl carrier protein  (cytosol)
   Genes: AT5G46290 or G185E-6762 or EG10274

617. _RXN_9540_Paas
   3-Oxohexadecanoyl-[acyl-carrier protein] + NADPH + PROTON cy <-> R-3-Hydroxypalmitoyl-ACPs + NADP+  (cytosol)
   Genes: AT1G24360 or G185E-6762

618. _4_2_1_61_RXN_Paas
   R-3-Hydroxypalmitoyl-ACPs <-> H2O + Trans-Hexadec-2-enoyl-[acyl-carrier protein]  (cytosol)
   Genes: G185E-6762 or EG11284

619. _RXN_9663_Paas
   Trans-Hexadec-2-enoyl-[acyl-carrier protein] + NADH + PROTON cy <-> Palmitoyl-ACP (n-C16:0ACP) + NAD+  (cytosol)
   Genes: G-10792 or G185E-6762 or EG11528

620. _RXN_9516_Paas
   Butyryl-ACP (n-C4:0ACP) + Malonyl-[acyl-carrier protein] + PROTON cy <-> 3-Oxohexanoyl-[acyl-carrier protein] + CO2 + Acyl carrier protein  (cytosol)
   Genes: AT5G46290 or G185E-6762 or EG10274

621. _RXN_9518_Paas
   3-Oxohexanoyl-[acyl-carrier protein] + NADPH + PROTON cy <-> (R)-3-Hydroxyhexanoyl-[acyl-carrier protein] + NADP+  (cytosol)
   Genes: AT1G24360 or G185E-6762 or HS03575 or HS07256

622. _RXN_9520_Paas
   (R)-3-Hydroxyhexanoyl-[acyl-carrier protein] <-> Trans-Hex-2-enoyl-[acyl-carrier protein] + H2O  (cytosol)
   Genes: G185E-6762 or G66-33210 or EG11284

623. _RXN_9658_Paas
   Trans-Hex-2-enoyl-[acyl-carrier protein] + NADH + PROTON cy <-> Hexanoyl-ACP (n-C6:0ACP) + NAD+  (cytosol)
   Genes: G-10792 or G185E-6762 or EG11528

624. _RXN_9523_Paas
   Hexanoyl-ACP (n-C6:0ACP) + Malonyl-[acyl-carrier protein] + PROTON cy <-> 3-Oxooctanoyl-[acyl-carrier protein] + CO2 + Acyl carrier protein  (cytosol)
   Genes: AT5G46290 or G185E-6762 or EG10274

625. _RXN_9524_Paas
   3-Oxooctanoyl-[acyl-carrier protein] + NADPH + PROTON cy <-> (R)-3-Hydroxyoctanoyl-[acyl-carrier protein] + NADP+  (cytosol)
   Genes: AT1G24360 or G185E-6762 or HS03575 or HS07256

626. _4_2_1_59_RXN_Paas
   (R)-3-Hydroxyoctanoyl-[acyl-carrier protein] <-> Trans-Oct-2-enoyl-[acyl-carrier protein] + H2O  (cytosol)
   Genes: G185E-6762 or G66-33210 or EG11284

627. _RXN_9659_Paas
   Trans-Oct-2-enoyl-[acyl-carrier protein] + NADH + PROTON cy <-> Octanoyl-ACP (n-C8:0ACP) + NAD+  (cytosol)
   Genes: G-10792 or G185E-6762 or EG11528

628. _RXN_9527_Paas
   Octanoyl-ACP (n-C8:0ACP) + Malonyl-[acyl-carrier protein] + PROTON cy <-> 3-Oxodecanoyl-[acyl-carrier protein] + CO2 + Acyl carrier protein  (cytosol)
   Genes: AT5G46290 or G185E-6762 or EG10274

629. _RXN_9623_Paas
   Hexadecanoate (n-C16:0) + CoA + ATP <-> Palmitoyl-CoA (n-C16:0CoA) + Diphosphate + AMP  (cytosol)
   Genes: HS07766 or HS06695

630. _ACYL_COA_DEHYDROGENASE_NADP__RXN_Paas
   Palmitoyl-CoA (n-C16:0CoA) -> Acyl-CoA  (cytosol)

631. _RXN0_4342_Paas
   PROTON cy + 1-O-phosphonato-D-glycero-beta-D-manno-heptopyranose + ATP <-> ADP-D-glycero-D-manno-heptose + Diphosphate  (cytosol)
   Genes: G7590

632. _51320_RXN_Paas
   ADP-D-glycero-D-manno-heptose <-> ADP-L-glycero-D-manno-heptose  (cytosol)
   Genes: EG10838

633. _RXN0_4341_Paas
   D-Glycero-D-manno-heptose 7-phosphate + ATP <-> PROTON cy + (5R)-5-[(1R)-1-hydroxy-2-(phosphonooxy)ethyl]-1-O-phosphono-beta-D-lyxopyranose + ADP  (cytosol)
   Genes: G7590

634. _RXN0_4361_Paas
   (5R)-5-[(1R)-1-hydroxy-2-(phosphonooxy)ethyl]-1-O-phosphono-beta-D-lyxopyranose + H2O -> 1-O-phosphonato-D-glycero-beta-D-manno-heptopyranose + Phosphate  (cytosol)
   Genes: EG11736

635. _RXN0_2361_Paas
   NQBRVZNDBBMBLJ-MQTLHLSBSA-K + (2S,6R)-2-azaniumyl-6-{[(4R)-4-{[(2S)-2-azaniumylpropanoyl]amino}-4-carboxylatobutanoyl]amino}heptanedioate + ATP <-> PROTON cy + UDP-N-acetylmuramoyl-L-alanyl-D-gamma-glutamyl-meso-2,6-diaminopimelate + ADP + Phosphate  (cytosol)
   Genes: G-55109 or EG12440

636. _NAG1P_URIDYLTRANS_RXN_Paas
   UTP + 1-(N-acetyl-alpha-D-glucosamine) phosphate + PROTON cy <-> UDP-N-acetyl-D-glucosamine + Diphosphate  (cytosol)
   Genes: YDL103C or G-10033 or G-14920 or AT2G35020 or G-58749 or EG11198

637. _UDP_N_ACETYLGLUCOSAMINE_4_EPIMERASE_RXN_Paas
   UDP-N-acetyl-D-glucosamine <-> LFTYTUAZOPRMMI-NESSUJCYSA-L  (cytosol)
   Genes: BSU38860 or G-10027 or G-10028 or HS04117 or G-10034 or G-44735 or G185E-7913

638. _111136_RXN_Paas
   2 NAD+ + UDP-N-acetyl-D-glucosamine + H2O <-> 2 NADH + 3 PROTON cy + (2S,3S,4R,5R,6R)-5-acetamido-6-({[({[(2R,3S,4R,5R)-5-(2,4-dioxo-3,4-dihydropyrimidin-1(2H)-yl)-3,4-dihydroxytetrahydrofuran-2-yl]methoxy}phosphinato)oxy]phosphinato}oxy)-3,4-dihydroxytetrahydro-2H-pyran-2-carboxylate  (cytosol)
   Genes: G-15292 or G-17654

639. _231157_RXN_Paas
   Acetyl-CoA + D-Glucosamine 1-phosphate <-> 1-(N-acetyl-alpha-D-glucosamine) phosphate + CoA + PROTON cy  (cytosol)
   Genes: G-58749 or EG11198

640. _RXN0_4621_Paas
   (2R)-2-{[(1R,2S,3R,4R,5R)-4-(acetylamino)-2-hydroxy-6,8-dioxabicyclo[3.2.1]oct-3-yl]oxy}propanoic acid + ATP + H2O <-> PROTON cy + N-acetylmuramate 6-phosphate + ADP  (cytosol)
   Genes: G-55107 or G6880

641. _RXN0_4641_Paas
   N-acetylmuramate 6-phosphate + H2O -> N-Acetyl-D-glucosamine 6-phosphate + D-Lactate  (cytosol)
   Genes: G7263

642. _NAG6PDEACET_RXN_Paas
   N-Acetyl-D-glucosamine 6-phosphate + H2O -> D-Glucosamine 6-phosphate + Acetate  (cytosol)
   Genes: G-9982 or G-14699 or EG10632

643. _RXN0_2042_Paas
   Phenylacetyl-CoA + O2 + NADPH + PROTON cy <-> 2-(1,2-epoxy-1,2-dihydrophenyl)acetyl-CoA + NADP+ + H2O  (cytosol)
   Genes: G-12258 or G-12259 or G-12260 or G-12261 or G6710 or G6711 or G6709 or G6713

644. _RXN0_6510_Paas
   2-(1,2-epoxy-1,2-dihydrophenyl)acetyl-CoA <-> 2-oxepin-2(3H)-ylideneacetyl-CoA  (cytosol)
   Genes: G-12262

645. _RXN0_2142_Paas
   a (5Z)-3-oxo-dodec-5-enoyl-[acp] + NADPH + PROTON cy <-> a (3R)-hydroxy cis delta5-dodecenoyl-[acp] + NADP+  (cytosol)
   Genes: EG11318

646. _RXN0_2144_Paas
   a (3R)-hydroxy cis delta5-dodecenoyl-[acp] <-> H2O + Trans-D3-cis-D5-dodecenoyl-ACPs  (cytosol)
   Genes: EG11284

647. _RXN0_2145_Paas
   Trans-D3-cis-D5-dodecenoyl-ACPs + NADH + PROTON cy <-> NAD+ + Cis-dodec-5-enoyl-[acyl-carrier protein] (n-C12:1)  (cytosol)
   Genes: EG11528

648. _FERREDOXIN__NITRITE_REDUCTASE_RXN_Paas
   Nitrite + 8 PROTON cy + 6 Reduced ferredoxin -> Ammonia + 6 Oxidized ferredoxin + 2 H2O  (cytosol)
   Genes: SYNPCC7942_1240

649. _1772_RXN_Paas
   Nitrate + 2 PROTON cy + 2 Reduced ferredoxin -> Nitrite + 2 Oxidized ferredoxin + H2O  (cytosol)
   Genes: G-10230 or G-10231

650. _RXN_10062_Paas
   Trans-D2-hexacos-2-enoyl-ACPs + NADH + PROTON cy <-> Cerotoyl-ACPs + NAD+  (cytosol)
   Genes: G185E-6762

651. _RXN_10060_Paas
   3-oxo-cerotoyl-ACPs + NADPH + PROTON cy <-> R-3-hydroxycerotoyl-ACPs + NADP+  (cytosol)
   Genes: G185E-6762

652. _RXN_10061_Paas
   R-3-hydroxycerotoyl-ACPs <-> Trans-D2-hexacos-2-enoyl-ACPs + H2O  (cytosol)
   Genes: G185E-6762

653. _RXN_10059_Paas
   Lignoceroyl-ACPs + Malonyl-CoA + PROTON cy <-> 3-oxo-cerotoyl-ACPs + CoA + CO2  (cytosol)
   Genes: G185E-6762

654. _RXN1G_4355_Paas
   ATP + 3'-phosphoadenosine 5'-{3-[(3R)-3-hydroxy-2,2-dimethyl-4-oxo-4-{[3-({2-[(hexacosanoyl)sulfanyl]ethyl}amino)-3-oxopropyl]amino}butyl] dihydrogen diphosphate} + Bicarbonate <-> 2-carboxyhexacosanoyl-CoA + ADP + Phosphate + PROTON cy  (cytosol)
   Genes: G185E-8095 or G185E-7554

655. _RXN1G_296_Paas
   CPD1G-360 + 2-carboxyhexacosanoyl-CoA + PKS13 <-> 3-oxo-C86-cis-keto-mycolate-pks13 + CO2 + CoA + AMP  (cytosol)

656. _RXN1G_295_Paas
   CPD1G-252 + 2-carboxyhexacosanoyl-CoA + PKS13 <-> 3-oxo-C86-trans-methoxy-mycolate-pks13 + CO2 + CoA + AMP  (cytosol)

657. _RXN1G_297_Paas
   CPD1G-408 + 2-carboxyhexacosanoyl-CoA + PKS13 <-> 3-oxo-C87-trans-keto-mycolate-pks13 + CO2 + CoA + AMP  (cytosol)

658. _RXN1G_98_Paas
   CPD1G-204 + 2-carboxyhexacosanoyl-CoA + PKS13 <-> 3-oxo-C85-cis-methoxy-mycolate-pks13 + CoA + AMP + CO2  (cytosol)

659. _RXN1G_181_Paas
   CPD1G-124 + 2-carboxyhexacosanoyl-CoA + PKS13 <-> 3-oxo-C78-alpha-mycolate-pks13 + AMP + CoA + CO2  (cytosol)

660. _RXN1G_679_Paas
   a trans-delta2-cis,cis-delta21,39-C58:3-[acp] + NADH + PROTON cy <-> a cis,cis-delta21,39-C58:2-[acp] + NAD+  (cytosol)
   Genes: G185E-5668

661. _RXN1G_617_Paas
   a cis,cis-delta21,39-3-oxo-C58:2-[acp] + NADPH + PROTON cy <-> a cis,cis-delta-21,39-3-hydroxy-C58:2-[acyl-carrier-protein] + NADP+  (cytosol)
   Genes: G185E-5667

662. _RXN1G_648_Paas
   a cis,cis-delta-21,39-3-hydroxy-C58:2-[acyl-carrier-protein] <-> a trans-delta2-cis,cis-delta21,39-C58:3-[acp] + H2O  (cytosol)
   Genes: G185E-4779 or G185E-4778

663. _RXN1G_471_Paas
   a trans-delta2-cis,cis-delta19,37-C56:3-[acp] + NADH + PROTON cy <-> a cis,cis-delta19-37-C56:2-[acp] + NAD+  (cytosol)
   Genes: G185E-5668

664. _RXN1G_409_Paas
   a cis,cis-delta19,37-3-oxo-C56:2-[acp] + NADPH + PROTON cy <-> a cis,cis-delta 19,37-3-hydroxy-C56:2-[acyl-carrier-protein] + NADP+  (cytosol)
   Genes: G185E-5667

665. _RXN1G_440_Paas
   a cis,cis-delta 19,37-3-hydroxy-C56:2-[acyl-carrier-protein] <-> a trans-delta2-cis,cis-delta19,37-C56:3-[acp] + H2O  (cytosol)
   Genes: G185E-4779 or G185E-4778

666. _RXN1G_276_Paas
   a trans-delta2-cis,cis-delta17,35-C54:3-[acp] + NADH + PROTON cy <-> a cis,cis-delta17,35-C54:2-[acp] + NAD+  (cytosol)
   Genes: G185E-5668

667. _RXN1G_184_Paas
   a cis,cis-delta17,35-3-oxo-C54:2-[acp] + NADPH + PROTON cy <-> a cis,cis-delta 17,35-3-hydroxy-C54:2-[acyl-carrier-protein] + NADP+  (cytosol)
   Genes: G185E-5667

668. _RXN1G_220_Paas
   a cis,cis-delta 17,35-3-hydroxy-C54:2-[acyl-carrier-protein] <-> a trans-delta2-cis,cis-delta17,35-C54:3-[acp] + H2O  (cytosol)
   Genes: G185E-4779 or G185E-4778

669. _RXN1G_1325_Paas
   a trans-delta2-cis,cis-delta15,33-C52:3-[acp] + NADH + PROTON cy <-> a cis,cis-delta15,33-C52:2-[acp] + NAD+  (cytosol)
   Genes: G185E-5668

670. _RXN1G_1247_Paas
   a cis,cis-delta15,33-3-oxo-C52:2-[acp] + NADPH + PROTON cy <-> a cis,cis-delta 15,33-3-hydroxy-C52:2-[acyl-carrier-protein] + NADP+  (cytosol)
   Genes: G185E-5667

671. _RXN1G_1278_Paas
   a cis,cis-delta 15,33-3-hydroxy-C52:2-[acyl-carrier-protein] <-> a trans-delta2-cis,cis-delta15,33-C52:3-[acp] + H2O  (cytosol)
   Genes: G185E-4779 or G185E-4778

672. _RXN1G_1117_Paas
   a trans-delta2-cis,cis-delta13,31-C50:3-[acp] + NADH + PROTON cy <-> a cis,cis-delta13,31-C50:2-[acp] + NAD+  (cytosol)
   Genes: G185E-5668

673. _RXN1G_1050_Paas
   a cis,cis-delta13,31-3-oxo-C50:2-[acp] + NADPH + PROTON cy <-> a cis,cis-delta 13,31-3-hydroxy C50:2-[acyl-carrier-protein] + NADP+  (cytosol)
   Genes: G185E-5667

674. _RXN1G_1081_Paas
   a cis,cis-delta 13,31-3-hydroxy C50:2-[acyl-carrier-protein] <-> a trans-delta2-cis,cis-delta13,31-C50:3-[acp] + H2O  (cytosol)
   Genes: G185E-4779 or G185E-4778

675. _RXN1G_915_Paas
   a trans-delta2-cis,cis-delta11,29-C48:3-[acp] + NADH + PROTON cy <-> a cis,cis-delta11,29-C48:2-[acp] + NAD+  (cytosol)
   Genes: G185E-5668

676. _RXN1G_853_Paas
   a cis,cis-delta11,29-3-oxo-C48:2-[acp] + NADPH + PROTON cy <-> a cis,cis-delta 11,29-3-hydroxy C48:2-[acyl-carrier-protein] + NADP+  (cytosol)
   Genes: G185E-5667

677. _RXN1G_884_Paas
   a cis,cis-delta 11,29-3-hydroxy C48:2-[acyl-carrier-protein] <-> a trans-delta2-cis,cis-delta11,29-C48:3-[acp] + H2O  (cytosol)
   Genes: G185E-4779 or G185E-4778

678. _RXN1G_686_Paas
   a trans-delta2-cis,cis-delta9,27-C46:3-[acp] + NADH + PROTON cy <-> a cis,cis-delta9,27-C46:2-[acp] + NAD+  (cytosol)
   Genes: G185E-5668

679. _RXN1G_613_Paas
   a cis,cis-delta9,27-3-oxo-C46:2-[acp] + NADPH + PROTON cy <-> a cis,cis-delta9,27-3-hydroxyC46:2-[acp] + NADP+  (cytosol)
   Genes: G185E-5667

680. _RXN1G_645_Paas
   a cis,cis-delta9,27-3-hydroxyC46:2-[acp] <-> a trans-delta2-cis,cis-delta9,27-C46:3-[acp] + H2O  (cytosol)
   Genes: G185E-4779 or G185E-4778

681. _RXN1G_468_Paas
   a trans-delta2-cis,cis-delta7,25-C44:3-[acp] + NADH + PROTON cy <-> a cis,cis-delta7,25-C44:2-[acp] + NAD+  (cytosol)
   Genes: G185E-5668

682. _RXN1G_384_Paas
   a cis,cis-delta7,25-3-oxo-C44:2-[acp] + NADPH + PROTON cy <-> a cis,cis-delta7,25-3-hydroxyC44:2-[acp] + NADP+  (cytosol)
   Genes: G185E-5667

683. _RXN1G_425_Paas
   a cis,cis-delta7,25-3-hydroxyC44:2-[acp] <-> a trans-delta2-cis,cis-delta7,25-C44:3-[acp] + H2O  (cytosol)
   Genes: G185E-4778 or G185E-4777

684. _RXN1G_248_Paas
   a trans-delta2-cis,cis-delta5,23-C42:3-[acp] + NADH + PROTON cy <-> a cis,cis-delta5,23-C42:2-[acp] + NAD+  (cytosol)
   Genes: G185E-5668

685. _RXN1G_182_Paas
   a cis,cis-delta5,23-3-oxo-C42:2-[acp] + NADPH + PROTON cy <-> a cis,cis-delta5,23-3-hydroxyC42:2-[acp] + NADP+  (cytosol)
   Genes: G185E-5667

686. _RXN1G_214_Paas
   a cis,cis-delta5,23-3-hydroxyC42:2-[acp] <-> a trans-delta2-cis,cis-delta5,23-C42:3-[acp] + H2O  (cytosol)
   Genes: G185E-4778 or G185E-4777

687. _RXN1G_1057_Paas
   a trans-delta2-cis,cis-delta19,31-C50:3-[acp] + NADH + PROTON cy <-> a cis,cis-delta19,31-C50:2-[acp] + NAD+  (cytosol)
   Genes: G185E-5668

688. _RXN1G_951_Paas
   a cis,cis-delta19,31-3-oxo-C50:2-[acp] + NADPH + PROTON cy <-> a cis,cis-delta19,31-3-hydroxyC50:2-[acp] + NADP+  (cytosol)
   Genes: G185E-5667

689. _RXN1G_1004_Paas
   a cis,cis-delta19,31-3-hydroxyC50:2-[acp] <-> a trans-delta2-cis,cis-delta19,31-C50:3-[acp] + H2O  (cytosol)
   Genes: G185E-4779 or G185E-4778

690. _RXN1G_820_Paas
   a trans-delta2-cis,cis-delta17,29-C48:3-[acp] + NADH + PROTON cy <-> a cis,cis-delta17,29-C48:2-[acp] + NAD+  (cytosol)
   Genes: G185E-5668

691. _RXN1G_717_Paas
   a cis,cis-delta17,29-3-oxo-C48:2-[acp] + NADPH + PROTON cy <-> a cis,cis-delta 17,29-3-hydroxy C48:2-[acyl-carrier-protein] + NADP+  (cytosol)
   Genes: G185E-5667

692. _RXN1G_760_Paas
   a cis,cis-delta 17,29-3-hydroxy C48:2-[acyl-carrier-protein] <-> a trans-delta2-cis,cis-delta17,29-C48:3-[acp] + H2O  (cytosol)
   Genes: G185E-4779 or G185E-4778

693. _RXN1G_607_Paas
   a trans-delta2-cis,cis-delta15,27-C46:3-[acp] + NADH + PROTON cy <-> a cis,cis-delta15,27-C46:2-[acp] + NAD+  (cytosol)
   Genes: G185E-5668

694. _RXN1G_481_Paas
   a cis,cis-delta15,27-3-oxo-C46:2-[acp] + NADPH + PROTON cy <-> a cis,cis-delta15,27-3-hydroxyC46:2-[acp] + NADP+  (cytosol)
   Genes: G185E-5667

695. _RXN1G_554_Paas
   a cis,cis-delta15,27-3-hydroxyC46:2-[acp] <-> a trans-delta2-cis,cis-delta15,27-C46:3-[acp] + H2O  (cytosol)
   Genes: G185E-4779 or G185E-4778

696. _RXN1G_337_Paas
   a trans-delta2-cis,cis-delta13,25-C44:3-[acp] + NADH + PROTON cy <-> a cis,cis-delta13,25-C44:2-[acp] + NAD+  (cytosol)
   Genes: G185E-5668

697. _RXN1G_203_Paas
   a cis,cis-delta13,25-3-oxo-C44:2-[acp] + NADPH + PROTON cy <-> a cis,cis 13,25-3-hydroxy C44:2-[acyl-carrier-protein] + NADP+  (cytosol)
   Genes: G185E-5667

698. _RXN1G_294_Paas
   a cis,cis 13,25-3-hydroxy C44:2-[acyl-carrier-protein] <-> a trans-delta2-cis,cis-delta13,25-C44:3-[acp] + H2O  (cytosol)
   Genes: G185E-4778 or G185E-4777

699. _RXN1G_196_Paas
   a trans-delta2-cis,cis-delta11,23-C42:3-[acp] + NADH + PROTON cy <-> a cis,cis-delta11,23-C42:2-[acp] + NAD+  (cytosol)
   Genes: G185E-5668

700. _RXN1G_637_Paas
   a cis,cis-delta11,23-3-oxo-C42:2-[acp] + NADPH + PROTON cy <-> a cis,cis-delta 11,23-3-hydroxy C42:2-[acyl-carrier-protein] + NADP+  (cytosol)
   Genes: G185E-5667

701. _RXN1G_127_Paas
   a cis,cis-delta 11,23-3-hydroxy C42:2-[acyl-carrier-protein] <-> a trans-delta2-cis,cis-delta11,23-C42:3-[acp] + H2O  (cytosol)
   Genes: G185E-4778 or G185E-4777

702. _RXN1G_509_Paas
   a trans-delta2-cis,cis-9,21-C40:3-[acp] + NADH + PROTON cy <-> a cis,cis-delta9,21-C40:2-[acp] + NAD+  (cytosol)
   Genes: G185E-5668

703. _RXN1G_252_Paas
   a cis,cis-delta9,21-3-oxo-C40:2-[acp] + NADPH + PROTON cy <-> a cis,cis-delta 9,21-3-hydroxy C40:2-[acyl-carrier-protein] + NADP+  (cytosol)
   Genes: G185E-5667

704. _RXN1G_309_Paas
   a cis,cis-delta 9,21-3-hydroxy C40:2-[acyl-carrier-protein] <-> a trans-delta2-cis,cis-9,21-C40:3-[acp] + H2O  (cytosol)
   Genes: G185E-4778 or G185E-4777

705. _RXN1G_339_Paas
   a trans-delta2-cis-cis-delta7-19-C38:3-[acp] + NADH + PROTON cy <-> a cis,cis-delta7,19-C38:2-[acp] + NAD+  (cytosol)
   Genes: G185E-5668

706. _RXN1G_262_Paas
   a cis,cis-delta7,19-3-oxo-C38:2-[acp] + NADPH + PROTON cy <-> a cis,cis-delta7,19-3-hydroxyC38:2-[acp] + NADP+  (cytosol)
   Genes: G185E-5667

707. _RXN1G_308_Paas
   a cis,cis-delta7,19-3-hydroxyC38:2-[acp] <-> a trans-delta2-cis-cis-delta7-19-C38:3-[acp] + H2O  (cytosol)
   Genes: G185E-4778 or G185E-4777

708. _RXN1G_193_Paas
   a trans-delta2-cis,cis-5,17-C36:3-[acp] + NADH + PROTON cy <-> a cis,cis-delta5,17-C36:2-[acp] + NAD+  (cytosol)
   Genes: G185E-5668

709. _RXN1G_408_Paas
   a cis,cis-delta5,17-3-oxo-C36:2-[acp] + NADPH + PROTON cy <-> a cis,cis-delta5,17-3-hydroxyC36:2[acp] + NADP+  (cytosol)
   Genes: G185E-5667

710. _RXN1G_464_Paas
   a cis,cis-delta5,17-3-hydroxyC36:2[acp] <-> a trans-delta2-cis,cis-5,17-C36:3-[acp] + H2O  (cytosol)
   Genes: G185E-4778 or G185E-4777

711. _RXN1G_287_Paas
   a cis-delta21-3-oxo-C40:1-[acp] + NADPH + PROTON cy <-> a cis-delta21-3-hydroxyC40:1-[acp] + NADP+  (cytosol)
   Genes: G185E-5667

712. _RXN1G_355_Paas
   a cis-delta21-3-hydroxyC40:1-[acp] <-> a trans-delta2-cis-delta21-C40:2-[acp] + H2O  (cytosol)
   Genes: G185E-4778 or G185E-4777

713. _RXN1G_53_Paas
   a trans-delta2-cis-delta21-C40:2-[acp] <-> a cis,cis-delta3,21-C40:2-[acp]  (cytosol)
   Genes: G185E-5309 or G185E-5308

714. _RXN1G_1130_Paas
   a trans-delta2-cis-delta19-C38:2-[acp] + NADH + PROTON cy <-> a cis-delta19-C38:1-[acp] + NAD+  (cytosol)
   Genes: G185E-5668

715. _RXN1G_1053_Paas
   a cis-delta19-3-oxo-C38:1-[acp] + NADPH + PROTON cy <-> a cis-delta19-3-hydroxyC38:1-[acp] + NADP+  (cytosol)
   Genes: G185E-5667

716. _RXN1G_1084_Paas
   a cis-delta19-3-hydroxyC38:1-[acp] <-> a trans-delta2-cis-delta19-C38:2-[acp] + H2O  (cytosol)
   Genes: G185E-4778 or G185E-4777

717. _RXN1G_962_Paas
   a trans-delta2-cis-delta17-C36:2-[acp] + NADH + PROTON cy -> a cis-delta17-C36:1-[acp] + NAD+  (cytosol)
   Genes: G185E-5668

718. _RXN1G_881_Paas
   a cis-delta17-3-oxo-C36:1-[acp] + NADPH + PROTON cy <-> a cis-delta17-3-hydroxyC36:1-[acp] + NADP+  (cytosol)
   Genes: G185E-5667

719. _RXN1G_912_Paas
   a cis-delta17-3-hydroxyC36:1-[acp] <-> a trans-delta2-cis-delta17-C36:2-[acp] + H2O  (cytosol)
   Genes: G185E-4778 or G185E-4777

720. _RXN1G_396_Paas
   a trans-delta2-cis-delta15-C34:2-[acp] + NADH + PROTON cy <-> a cis-delta15-C34:1-[acp] + NAD+  (cytosol)
   Genes: G185E-5668

721. _RXN1G_358_Paas
   a cis-delta15-3-oxo-C34:1-[acp] + NADPH + PROTON cy <-> a cis-delta15-3-hydroxyC34:1-[acp] + NADP+  (cytosol)
   Genes: G185E-5667

722. _RXN1G_377_Paas
   a cis-delta15-3-hydroxyC34:1-[acp] <-> a trans-delta2-cis-delta15-C34:2-[acp] + H2O  (cytosol)
   Genes: G185E-4778 or G185E-4777

723. _RXN1G_674_Paas
   a trans-delta2-cis-delta15-C34:2-[acp] <-> a cis,cis-delta3,15-C34:2-[acp]  (cytosol)
   Genes: G185E-5308 or G185E-5309

724. _RXN1G_299_Paas
   a trans-delta2-cis-delta13-C32:2-[acp] + NADH + PROTON cy <-> a cis-delta13-C32:1-[acp] + NAD+  (cytosol)
   Genes: G185E-5668

725. _RXN1G_260_Paas
   a cis-delta13-3-oxo-C32:1-[acp] + NADPH + PROTON cy <-> a cis-delta13-3-hydroxyC32:1-[acp] + NADP+  (cytosol)
   Genes: G185E-5667

726. _RXN1G_279_Paas
   a cis-delta13-3-hydroxyC32:1-[acp] <-> a trans-delta2-cis-delta13-C32:2-[acp] + H2O  (cytosol)
   Genes: G185E-4778 or G185E-4777

727. _RXN1G_210_Paas
   a trans-delta2-cis-delta11-C30:2-[acp] + NADH + PROTON cy <-> a cis-delta11-C30:1-[acp] + NAD+  (cytosol)
   Genes: G185E-5668

728. _RXN1G_163_Paas
   a cis-delta11-3-oxo-C30:1-[acp] + NADPH + PROTON cy <-> a cis-delta11-3-hydroxyC30:1-[acp] + NADP+  (cytosol)
   Genes: G185E-5667

729. _RXN1G_188_Paas
   a cis-delta11-3-hydroxyC30:1-[acp] <-> a trans-delta2-cis-delta11-C30:2-[acp] + H2O  (cytosol)
   Genes: G185E-4778 or G185E-4777

730. _UDPGLCNACEPIM_RXN_Paas
   UDP-N-acetyl-D-glucosamine <-> LFTYTUAZOPRMMI-ZYQOOJPVSA-L  (cytosol)
   Genes: BSU35660 or G-44666 or G-44682 or EG11451

731. _UDPMANNACADEHYDROG_RXN_Paas
   2 NAD+ + LFTYTUAZOPRMMI-ZYQOOJPVSA-L + H2O <-> 2 NADH + 3 PROTON cy + DZOGQXKQLXAPND-XHUKORKBSA-K  (cytosol)
   Genes: EG11452

732. _RXN1G_285_Paas
   a trans-delta2-cis-delta9-C28:2-[acp] + NADH + PROTON cy <-> a cis-delta9-C28:1-[acp] + NAD+  (cytosol)
   Genes: G185E-5668

733. _RXN1G_240_Paas
   a cis-delta9-3-oxo-C28:1-[acp] + NADPH + PROTON cy <-> a cis-delta9-3-hydroxyC28:1-[acp] + NADP+  (cytosol)
   Genes: G185E-5667

734. _RXN1G_266_Paas
   a cis-delta9-3-hydroxyC28:1-[acp] <-> a trans-delta2-cis-delta9-C28:2-[acp] + H2O  (cytosol)
   Genes: G185E-4778 or G185E-4777

735. _RXN1G_37_Paas
   a trans-delta2-cis-delta7-C26:2-[acp] + NADH + PROTON cy <-> a cis-delta7-C26:1-[acp] + NAD+  (cytosol)
   Genes: G185E-5668

736. _RXN1G_364_Paas
   a cis-delta7-3-oxo-C26:1-[acp] + NADPH + PROTON cy <-> a cis-delta7-3-hydroxyC26:1-[acp] + NADP+  (cytosol)
   Genes: G185E-5667

737. _RXN1G_420_Paas
   a cis-delta7-3-hydroxyC26:1-[acp] <-> a trans-delta2-cis-delta7-C26:2-[acp] + H2O  (cytosol)
   Genes: G185E-4778 or G185E-4777

738. _RXN1G_171_Paas
   a trans-delta2-cis-delta5-C24:2-[acp] + NADH + PROTON cy <-> a cis-delta5-C24:1-[acp] + NAD+  (cytosol)
   Genes: G185E-5668

739. _RXN1G_72_Paas
   a cis-delta5-3-oxo-C24:1-[acp] + NADPH + PROTON cy <-> a cis-delta5-3-hydroxyC24:1-[acp] + NADP+  (cytosol)
   Genes: G185E-5667

740. _RXN1G_27_Paas
   a cis-delta5-3-hydroxyC24:1-[acp] <-> a trans-delta2-cis-delta5-C24:2-[acp] + H2O  (cytosol)
   Genes: G185E-4778 or G185E-4777

741. _RXN1G_526_Paas
   a trans-tetracos-2-enoyl-[acp] + NADH + PROTON cy <-> Lignoceroyl-ACPs + NAD+  (cytosol)
   Genes: G185E-6762

742. _RXN1G_508_Paas
   3-oxo-lignoceroyl-ACPs + NADPH + PROTON cy <-> R-3-hydroxylignoceroyl-ACPs + NADP+  (cytosol)
   Genes: G185E-6762

743. _RXN1G_517_Paas
   R-3-hydroxylignoceroyl-ACPs <-> a trans-tetracos-2-enoyl-[acp] + H2O  (cytosol)
   Genes: G185E-6762

744. _RXN1G_499_Paas
   Behenoyl-ACPs + Malonyl-CoA + PROTON cy <-> 3-oxo-lignoceroyl-ACPs + CO2 + CoA  (cytosol)
   Genes: G185E-6762

745. _RXN1G_488_Paas
   a trans-docos-2-enoyl-[acp] + NADH + PROTON cy <-> Behenoyl-ACPs + NAD+  (cytosol)
   Genes: G185E-6762

746. _NICONUCADENYLYLTRAN_RXN_Paas
   Nicotinate D-ribonucleotide + ATP + PROTON cy <-> Deamino-NAD+ + Diphosphate  (cytosol)
   Genes: YGR010W or YLR328W or HS10701 or HS08173 or HS08953 or G6350

747. _NAD_SYNTH_NH3_RXN_Paas
   Ammonia + ATP + Deamino-NAD+ -> PROTON cy + AMP + Diphosphate + NAD+  (cytosol)
   Genes: EG10663

748. _QUINOPRIBOTRANS_RXN_Paas
   2 PROTON cy + 5-Phospho-alpha-D-ribose 1-diphosphate + Quinolinate -> CO2 + Nicotinate D-ribonucleotide + Diphosphate  (cytosol)
   Genes: YFR047C or G-9689 or G-9690 or AT2G01350 or HS02508 or EG11546

749. _RIBOFLAVINSYNDEAM_RXN_Paas
   PROTON cy + H2O + 2,5-Diamino-6-(ribosylamino)-4-(3H)-pyrimidinone 5'-phosphate <-> 5-Amino-6-(5'-phosphoribosylamino)uracil + Ammonia  (cytosol)
   Genes: AT4G20960 or G-58287 or EG11321

750. _RIBOFLAVINSYNREDUC_RXN_Paas
   5-Amino-6-(5'-phosphoribosylamino)uracil + NADPH + PROTON cy <-> 5-Amino-6-(5'-phosphoribitylamino)uracil + NADP+  (cytosol)
   Genes: G-15493 or G-58287 or EG11321

751. _RIBOPHOSPHAT_RXN_Paas
   5-Amino-6-(5'-phosphoribitylamino)uracil + H2O -> 4-(1-D-Ribitylamino)-5-aminouracil + Phosphate  (cytosol)
   Genes: BSU04040 or G6442 or EG11202

752. _IGPSYN_RXN_Paas
   PROTON cy + 1-(2-Carboxyphenylamino)-1-deoxy-D-ribulose 5-phosphate -> C'-(3-Indolyl)-glycerol 3-phosphate + CO2 + H2O  (cytosol)
   Genes: G-232 or G-2641 or G-2662 or EG11026

753. _PYRROLINECARBREDUCT_RXN_Paas
   (2S)-3,4-dihydro-2H-pyrrole-2-carboxylate + NADH + 2 PROTON cy -> L-Proline + NAD+  (cytosol)
   Genes: G-319 or G-80522 or HS06848 or YER023W or EG10769

754. _PROLINE__TRNA_LIGASE_RXN_Paas
   TRNA(Pro) + L-Proline + ATP <-> L-Prolyl-tRNA(Pro) + Diphosphate + AMP  (cytosol)
   Genes: EG10770

755. _PROLINE_RACEMASE_RXN_Paas
   L-Proline -> (2R)-pyrrolidine-2-carboxylic acid  (cytosol)
   Genes: G-9587

756. _12141_RXN_Paas
   (2R)-pyrrolidine-2-carboxylic acid + a PrdC protein with thiol/selenol residues <-> 5-Aminopentanoate + a PrdC protein with a selenide-sulfide bridge  (cytosol)
   Genes: G-88 or G-320

757. _BM_Amino_Acids_Paas
   0.000475423 L-Alanine + 0.000225199 L-Arginine + 0.000236767 L-Asparagine + 0.000279267 1-deoxy-1-(N6-lysino)-D-fructose + 4.5895e-05 L-Cysteine + 0.000416293 L-Glutamate + 0.000178292 L-Glutamine + 9.11846e-05 L-Histidine + 0.000469657 Glycine + 0.00024788 L-Isoleucine + 0.000364381 L-Leucine + 0.000263043 L-Lysine + 0.000183731 L-Phenylalanine + 0.000206267 L-Proline + 0.000221448 L-Serine + 0.000253423 L-Threonine + 7.34606e-05 L-Tryptophan + 0.000130224 L-Tyrosine + 0.000350543 L-Valine -> Amino_Acids  (cytosol)

758. _SPONTPRO_RXN_Paas
   L-Glutamate 5-semialdehyde <-> PROTON cy + H2O + (2S)-3,4-dihydro-2H-pyrrole-2-carboxylate  (cytosol)

759. _24_DIAMINOPENTANOATE_DEHYDROGENASE_RXN_Paas
   (2R,4S)-2,4-diaminopentanoate + H2O + NAD+ <-> (2R)-2-amino-4-oxopentanoate + Ammonia + NADH + PROTON cy  (cytosol)
   Genes: G-11571

760. _AKPTHIOL_RXN_Paas
   CoA + (2R)-2-amino-4-oxopentanoate -> Acetyl-CoA + D-Alanine  (cytosol)
   Genes: G-11572 or G-11573

761. _RXN0_5055_Paas
   Acetyl-CoA + a [carboxyl-carrier protein dimer]-N6-carboxybiotinyl-L-lysine <-> Malonyl-CoA + a [biotin carboxyl-carrier-protein dimer]-N6-biotinyl-L-lysine  (cytosol)
   Genes: HS05598 or HS01211 or G185E-7559 or G185E-6463 or G-10369 or G-10368 or G-10367 or G-15073 or G-15074 or G-10474 or G-10475 or G-10476 or AT2G38040 or ATCG00500 or EG10217 or EG11647

762. _BIOTIN_CARBOXYL_RXN_Paas
   a [biotin carboxyl-carrier-protein dimer]-N6-biotinyl-L-lysine + Bicarbonate + ATP -> Phosphate + a [carboxyl-carrier protein dimer]-N6-carboxybiotinyl-L-lysine + ADP + PROTON cy  (cytosol)
   Genes: HS05598 or HS01211 or G-10369 or G-10368 or G-10367 or G-15076 or G-10474 or G-10475 or G-10476 or AT5G35360 or EG10276

763. _RXN_19338_Paas
   2 [corrinoid adenosyltranferase]-cob(II)inamide + FADH2 <-> 2 [corrinoid adenosyltranferase]-cob(I)inamide + FAD + 2 PROTON cy  (cytosol)
   Genes: G-10061 or G-11346